glucose degradation (oxidative) in an organism or community that the file does not name
Subsystem of Generated from BioCyc Pathway/Genome Database (djinnome/ecol316435-wgscyc), a genome-scale metabolic model of an organism or community that the file does not name. It holds 3 reactions.
The model file names no subsystems; reactions are grouped by the subsystem or pathway that their identifiers have in BiGG, VMH, KEGG or MetaCyc, so a group may be only a fragment of its pathway.

1. D-glucose:ubiquinone oxidoreductase
   an ubiquinone: [CCO-CYTOSOL] + beta-D-glucose: C6H12O6 [CCO-OUT] → an ubiquinol: [CCO-CYTOSOL] + D-glucono-1,5-lactone: C6H10O6 [CCO-OUT]

2. D-glucose:ubiquinone oxidoreductase
   beta-D-glucose: C6H12O6 + an ubiquinone: → D-glucono-1,5-lactone: C6H10O6 + an ubiquinol:  (CCO-CYTOSOL)

3. D-Glucono-1,5-lactone lactonohydrolase
   D-glucono-1,5-lactone: C6H10O6 + H2O: H2O → H+: H + D-gluconate: C6H11O7  (CCO-CYTOSOL)